Path2Models BMID000000140239: Glycerolipid metabolism
Organism: Pseudomonas fluorescens (strain Pf-5 / ATCC BAA-477)
11 reactions and 17 genes.
The model assigns no subsystems; reactions are grouped by the KEGG pathway of their KEGG reaction, so a group may be only a fragment of its pathway. Arrows are two-way because the pipeline did not curate directions.

1. ATP:(R)-glycerate 3-phosphotransferase, EC 2.7.1.31
   H(+) + 3-phospho-D-glycerate + ADP ⇌ D-glycerate + ATP  (intracellular)
   Genes: PFL_3378

2. D-Glyceraldehyde:NAD+ oxidoreductase, EC 1.2.1.3
   H2O + D-glyceraldehyde + NAD(+) ⇌ 2 H(+) + NADH(2-) + D-glycerate  (intracellular)
   Genes: PFL_0596 or PFL_0801 or PFL_2222 or PFL_3475 or PFL_3648 or PFL_5469

3. triacylglycerol acylhydrolase, EC 3.1.1.3, 3.1.1.34, 3.1.1.79
   H2O + a triacylglycerol ⇌ H(+) + 1,2-diacyl-sn-glycerol + fatty acid anion  (intracellular)
   Genes: PFL_0617

4. 1,2-diacyl-sn-glycerol acylhydrolase, EC 3.1.1.-, 3.1.1.3, 3.1.1.79
   H2O + 1,2-diacyl-sn-glycerol ⇌ H(+) + a monoacylglycerol + fatty acid anion  (intracellular)
   Genes: PFL_0617

5. ATP:1,2-diacylglycerol 3-phosphotransferase, EC 2.7.1.107
   H(+) + a 1,2-diacylglycerol-3-phosphate + ADP ⇌ ATP + 1,2-diacyl-sn-glycerol  (intracellular)
   Genes: PFL_1239

6. 1,2-diacyl-sn-glycerol 3-phosphate phosphohydrolase, EC 3.1.3.4, 3.1.3.81
   1,2-diacyl-sn-glycerol + phosphate ⇌ a 1,2-diacylglycerol-3-phosphate + H2O  (intracellular)
   Genes: PFL_1239

7. acyl-CoA:1-acyl-sn-glycerol-3-phosphate 2-O-acyltransferase, EC 2.3.1.51
   a 1,2-diacylglycerol-3-phosphate + CoA ⇌ 1-acyl-sn-glycerol 3-phosphate + acyl-CoA  (intracellular)
   Genes: PFL_0011 or PFL_1339 or PFL_1839

8. acyl-CoA:sn-glycerol-3-phosphate 1-O-acyltransferase, EC 2.3.1.15
   CoA + 1-acyl-sn-glycerol 3-phosphate ⇌ acyl-CoA + sn-glycerol 3-phosphate(2-)  (intracellular)
   Genes: PFL_1161 or PFL_1794 or PFL_5659

9. acyl-CoA:1,2-diacyl-sn-glycerol O-acyltransferase, EC 2.3.1.20
   CoA + a triacylglycerol ⇌ acyl-CoA + 1,2-diacyl-sn-glycerol  (intracellular)
   Genes: PFL_0617

10. ATP:glycerol 3-phosphotransferase, EC 2.7.1.30
   H(+) + sn-glycerol 3-phosphate(2-) + ADP ⇌ ATP + alditol  (intracellular)
   Genes: PFL_0499 or PFL_4868

11. sn-glycerol-3-phosphate phosphohydrolase, EC 3.1.3.21
   H2O + sn-glycerol 3-phosphate(2-) ⇌ alditol + phosphate  (intracellular)
   Genes: PFL_0499 or PFL_4868